Pantothenate and CoA biosynthesis in Leptospira interrogans serovar Canicola
Subsystem of 211880.31 (emmamglass/PATHGENN), a genome-scale metabolic model of Leptospira interrogans serovar Canicola. It holds 15 reactions and 17 genes.
The model file names no subsystems; reactions are grouped by the subsystem or pathway that their identifiers have in BiGG, VMH, KEGG or MetaCyc, so a group may be only a fragment of its pathway.
The model names genes by KEGG entries, such as lil:LA_2190. These are probably homologs, not this organism's own genes.

reaction | equation | compartment | EC | gene rule | PMID
(R)-Pantoate:NADP+ 2-oxidoreductase | Pantoate + NADP ⇌ NADPH + H+ + 2-Dehydropantoate | cytosol | 1.1.1.169 | lil:LA_2190 or lil:LA_3613 or sdz:Asd1617_00381 | -
3-CH3-2-OXOBUTANOATE-OH-CH3-XFER-RXN | 5-10-Methylenetetrahydrofolate + H2O + 3-Methyl-2-oxobutanoate ⇌ Tetrahydrofolate + 2-Dehydropantoate | cytosol | 2.1.2.11 | lil:LA_3958 | -
Acetolactate Synthase | 2 Pyruvate + H+ → CO2 + ALCTT | cytosol | 2.2.1.6 | lil:LA_2570 or rub:GBA63_11955 or lic:LIC_12764 or lil:LA_2569 | -
2,3-Dihydroxy-3-Methylbutanoate:Nadp+ Oxidoreductase (Isomerizing) | ALCTT + NADPH + H+ ⇌ 2,3-Dihydroxy-isovalerate + NADP | cytosol | 1.1.1.86 | lil:LA_4242 | -
2,3-Dihydroxy-3-methylbutanoate hydro-lyase | 2,3-Dihydroxy-isovalerate → H2O + 3-Methyl-2-oxobutanoate | cytosol | 4.2.1.9 | lil:LA_2959 | -
ATP:pantothenate 4'-phosphotransferase | Pantetheine + ATP ⇌ Phosphopantetheine + ADP + H+ | cytosol | 2.7.1.33, 2.7.1.34 | lil:LA_0833 | -
Dephospho-CoA nucleotidohydrolase | Dephospho-CoA + H2O ⇌ Phosphopantetheine + AMP + 2 H+ | cytosol | 3.6.1.9 | pdag:4362423_01603 | -
Pantetheine-Phosphate Adenylyltransferase | ATP + Phosphopantetheine → PPi + Dephospho-CoA | cytosol | 2.7.7.3 | lil:LA_4167 | -
Dephospho-Coa Kinase | ATP + Dephospho-CoA → ADP + CoA + H+ | cytosol | 2.7.1.24 | lil:LA_3863 | -
ATP:pantothenate 4'-phosphotransferase | N-Pantothenoylcysteine + ATP ⇌ ADP + H+ + (R)-4'-Phosphopantothenoyl-L-cysteine | cytosol | 2.7.1.33 | lil:LA_0833 | -
N-[(R)-4'-Phosphopantothenoyl]-L-cysteine carboxy-lyase | (R)-4'-Phosphopantothenoyl-L-cysteine + H+ → CO2 + Phosphopantetheine | cytosol | 4.1.1.36 | lil:LA_3936 | -
CoA:apo-[acyl-carrier-protein] pantetheinephosphotransferase | apo-ACP + CoA ⇌ Adenosine 3-5-bisphosphate + ACP | cytosol | 2.7.8.-, 2.7.8.7 | lil:LA_3302 | -
ATP:pantothenate 4-phosphotransferase | PAN [extracellular] + H2O [cytosol] + ATP [cytosol] → ADP [cytosol] + Phosphate [cytosol] + H+ [cytosol] + PAN [cytosol] | several | - | - | -
ATP:pantothenate 4'-phosphotransferase | PAN + ATP ⇌ 4-phosphopantothenate + ADP + H+ | cytosol | 2.7.1.33 | lil:LA_0833 | -
(R)-4'-Phosphopantothenate:L-Cysteine Ligase | 4-phosphopantothenate + CTP + L-Cysteine → PPi + CMP + 2 H+ + (R)-4'-Phosphopantothenoyl-L-cysteine | cytosol | 6.3.2.5 | lis:LIL_13241 | -